2702.173 (emmamglass/ProbioticsAndWomensHealth), a genome-scale metabolic model of Gardnerella vaginalis: subsystems with one or two reactions
The model file names no subsystems; reactions are grouped by the subsystem or pathway that their identifiers have in BiGG, VMH, KEGG or MetaCyc, so a group may be only a fragment of its pathway.
The model names genes by KEGG entries, such as gva:HMPREF0424_0896. These are probably homologs, not this organism's own genes.

1. 1D-myo-Inositol 1-phosphate phosphohydrolase, EC 3.1.3.25
   Inositol 1-phosphate + H2O → L-Inositol + Phosphate  (cytosol)
   Genes: gva:HMPREF0424_0896
2. 1D-myo-Inositol 4-phosphate phosphohydrolase, EC 3.1.3.25
   Inositol 4-phosphate + H2O → Phosphate + L-Inositol  (cytosol)
   Genes: gva:HMPREF0424_0896
Subsystem: Inositol phosphate metabolism

1. FMN reductase, EC 1.5.1.-, 1.5.1.29, 1.5.1.38
   NADPH + FMN + H+ ⇌ NADP + FMNH2  (cytosol)
   Genes: gvg:HMPREF0421_20229
Subsystem: Butirosin and neomycin biosynthesis

1. GDPmannose:dolichyl-phosphate O-beta-D-mannosyltransferase, EC 2.4.1.83
   GDP-mannose + Dolichyl phosphate + H+ ⇌ Dolichyl phosphate D-mannose + GDP  (cytosol)
   Genes: nsr:NS506_07821 or nph:NP_4658A
Subsystem: N-Glycan biosynthesis

1. ATP:molybdopterin adenylyltransferase, EC 2.7.7.75
   Molybdopterin + ATP ⇌ 5'-O-{[({[(5aR,8R,9aR)-2-amino-4-oxo-6-sulfanyl-7-sulfido-3,5,5a,8,9a,10-hexahydro-4H-pyrano[3,2-g]pteridin-8-yl]methoxy}phosphinato)oxy]phosphinato}adenosine + PPi  (cytosol)
   Genes: bbay:A4V04_07180
2. Adenylyl-Molybdopterin:Molybdate Molybdate Transferase (Amp-Forming), EC 2.10.1.1
   Molybdate + 5'-O-{[({[(5aR,8R,9aR)-2-amino-4-oxo-6-sulfanyl-7-sulfido-3,5,5a,8,9a,10-hexahydro-4H-pyrano[3,2-g]pteridin-8-yl]methoxy}phosphinato)oxy]phosphinato}adenosine + H+ ⇌ Mo-molybdopterin + H2O + AMP  (cytosol)
   Genes: aai:AARI_04680 or iva:Isova_2221
Subsystem: molybdenum cofactor biosynthesis

1. alkanesulfonate, reduced-FMN:oxygen oxidoreductase, EC 1.14.14.5
   Alkanesulfonate + O2 + FMNH2 ⇌ Sulfite + RCHO + H2O + FMN  (cytosol)
   Genes: pam:PANA_1376
2. L-Homocysteine Hydrogen-Sulfide-Lyase (Deaminating; 2-Oxobutanoate-Forming), EC 4.4.1.2
   H2O + Homocysteine → NH3 + H+ + 2-Oxobutyrate + H2S  (cytosol)
Subsystem: Sulfur metabolism

1. ATP:carbamate phosphotransferase, EC 2.7.2.2
   Carbamate + ATP ⇌ ADP + Carbamoylphosphate  (cytosol)
   Genes: gva:HMPREF0424_0917 or gva:HMPREF0424_0918 or haxi:HAALTHF_04080n
2. reduced ferredoxin:dinitrogen oxidoreductase (ATP-hydrolysing), EC 1.18.6.1
   N2 + 16 H2O + 16 ATP + 8 Reducedferredoxin ⇌ H2 + 16 ADP + 16 Phosphate + 2 NH3 + 6 H+ + 8 Oxidizedferredoxin  (cytosol)
   Genes: mdv:C5Q96_04625
Subsystem: Nitrogen metabolism

1. Tyrosine Transaminase, EC 2.6.1.1, 2.6.1.5, 2.6.1.57
   2-Oxoglutarate + L-Tyrosine ⇌ L-Glutamate + p-hydroxyphenylpyruvate  (cytosol)
   Genes: gva:HMPREF0424_0235 or gva:HMPREF0424_1220
2. rxn04673, EC 2.5.1.-
   1-4-Dihydroxy-2-naphthoate + Phytyl diphosphate → Demethylphylloquinone + CO2 + PPi + 2 H+  (cytosol)
   Genes: gva:HMPREF0424_0615
Subsystem: Ubiquinone and other terpenoid-quinone biosynthesis

1. 5-Amino-2-oxopentanoate:2-oxoglutarate aminotransferase, EC 2.6.1.9
   imidazole acetol-phosphate + L-Glutamate ⇌ L-histidinol-phosphate + 2-Oxoglutarate  (cytosol)
   Genes: gva:HMPREF0424_0235
Subsystem: Histidine metabolism

1. GALU, EC 2.7.7.9
   Glucose-1-phosphate + UTP ⇌ UDP-glucose + PPi  (cytosol)
   Genes: gva:HMPREF0424_0790
Subsystem: Pentose and glucuronate interconversions

1. Hydroxymethylglutaryl Coa Synthase, Mitochondrial, EC 2.3.3.10, 4.1.3.5
   Acetoacetyl-CoA + H2O + Acetyl-CoA → HMG-CoA + CoA + H+  (cytosol)
   Genes: gva:HMPREF0424_0359
Subsystem: Synthesis and degradation of ketone bodies

1. 1-deoxy-1-imino-D-erythrose 4-phosphate synthase, EC 2.2.1.1
   Aminofructose 6-phosphate + ribose-5-phosphate ⇌ Iminoerythrose 4-phosphate + Sedoheptulose7-phosphate  (cytosol)
   Genes: gva:HMPREF0424_0902
Subsystem: Biosynthesis of ansamycins

1. Glu-Trna(Gln):L-Glutamine Amido-Ligase(Adp-Forming), EC 6.3.5.7
   Glu-tRNA(Gln) + H2O + ATP + L-Glutamine ⇌ Gln-tRNA(Gln) + ADP + Phosphate + L-Glutamate + H+  (cytosol)
   Genes: nac:AQV86_03005 or gvg:HMPREF0421_20065 or gvg:HMPREF0421_20063 or gva:HMPREF0424_0105
2. Asp-tRNA(Asn):L-glutamine amido-ligase (ADP-forming), EC 6.3.5.6
   Asn-tRNA(Asn) + ADP + Phosphate + L-Glutamate + 2 H+ ⇌ Asp-tRNA(Asn) + H2O + ATP + L-Glutamine  (cytosol)
   Genes: nac:AQV86_03005 or gvg:HMPREF0421_20065 or gvg:HMPREF0421_20063 or gva:HMPREF0424_0105
Subsystem: Aminoacyl-tRNA biosynthesis

1. Chloroacetic acid halidohydrolase, EC 3.8.1.2, 3.8.1.3
   Chloroacetic acid + H2O ⇌ Cl- + Glycolate + H+  (cytosol)
   Genes: gva:HMPREF0424_0848
Subsystem: Chlorocyclohexane and chlorobenzene degradation

1. rxn07486, EC 2.7.1.69
   L-Ascorbate + Protein N-pros-phosphohistidine ⇌ L-Ascorbate 6-phosphate + Protein histidine  (cytosol)
   Genes: gva:HMPREF0424_0633 or gva:HMPREF0424_1266 or gva:HMPREF0424_1267 or gva:HMPREF0424_1264
Subsystem: Ascorbate and aldarate metabolism

1. 3-Ketolactose Hydrolase, EC 3.2.1.23
   3-Ketolactose + H2O ⇌ beta-D-Glucose + 3-Keto-beta-D-galactose  (cytosol)
   Genes: bbf:BBB_0459
Subsystem: lactose degradation II

1. R06099, EC 3.2.1.23
   LacCer + H2O ⇌ alpha-D-Galactose + Glucocerebroside  (cytosol)
   Genes: bbf:BBB_0459
2. Sulfatide sulfohydrolase, EC 3.1.6.1, 3.1.6.8
   Sulfatide + H2O ⇌ Cerebroside + Sulfate + H+  (cytosol)
   Genes: vir:X953_15095
Subsystem: Sphingolipid metabolism

1. Beta-D-Glucosyl-2-Coumarinate Glucohydrolase, EC 3.2.1.21
   beta-D-Glucosyl-2-coumarinate + H2O ⇌ 2-Coumarinate + beta-D-Glucose  (cytosol)
   Genes: now:GBF35_11770 or noa:BKM31_32915
Subsystem: Phenylpropanoid biosynthesis

1. Carbonic acid hydro-lyase, EC 4.2.1.1
   H+ + H2CO3 ⇌ H2O + CO2  (cytosol)
   Genes: gva:HMPREF0424_0017
Subsystem: cyanate degradation

1. ALAR, EC 5.1.1.1
   L-Alanine ⇌ D-Alanine  (cytosol)
   Genes: rrs:RoseRS_2559 or coa:DR71_1499 or gva:HMPREF0424_1052
2. ALAALAr, EC 6.3.2.4
   ATP + 2 D-Alanine → ADP + Phosphate + H+ + Ala-Ala  (cytosol)
   Genes: gva:HMPREF0424_1233
Subsystem: D-Alanine metabolism

1. O3-Acetyl-L-serine acetate-lyase (adding hydrogen sulfide), EC 2.5.1.47
   O-Acetyl-L-serine + Selenide ⇌ Selenocysteine + Acetate  (cytosol)
   Genes: pfla:Pflav_073950 or gva:HMPREF0424_0549
Subsystem: superpathway of seleno-compound metabolism

1. Acrylamidase, EC 3.5.1.4
   Acrylamide + H2O → Acrylate + NH3  (cytosol)
   Genes: lagg:B0E33_10030
Subsystem: Styrene degradation

1. Indole Acetamide Hydrolase, EC 3.5.1.4
   Indole-3-acetamide + H2O → Indoleacetate + NH3  (cytosol)
   Genes: lagg:B0E33_10030
Subsystem: Tryptophan metabolism

1. N-Acetyl-D-galactosaminyl-(N-acetylneuraminyl)-D-galactosyl-D- glucosylceramide N-acetylhexosaminohydrolase, EC 3.2.1.52
   GM2 + H2O ⇌ N-Acetyl-beta-D-galactosamine + GM3  (cytosol)
   Genes: vig:BKP57_05100
Subsystem: Glycosphingolipid biosynthesis - ganglio series

1. rxn07573, EC 1.1.1.-
   3-Oxostearoyl-CoA + NADPH + H+ ⇌ 3-Hydroxystearoyl-CoA + NADP  (cytosol)
   Genes: dwd:DSCW_59070
Subsystem: Biosynthesis of unsaturated fatty acids

1. 4-isopropenyl-7-methyloxepan-2-one lactonohydrolase, EC 3.1.1.83
   (4S,7R)-4-Isopropenyl-7-methyl-2-oxo-oxepanone + H2O → (3S)-6-Hydroxy-3-isopropenyl-heptanoate + H+  (cytosol)
   Genes: lmoi:VV02_08280
Subsystem: Limonene and pinene degradation

1. epsilon-Caprolactone lactonohydrolase, EC 3.1.1.-, 3.1.1.17
   2-Oxepanone + H2O → 6-Hydroxyhexanoate + H+  (cytosol)
   Genes: lmoi:VV02_08280
Subsystem: Caprolactam degradation

1. Udp-N-Acetyl-D-Glucosamine:Undecaprenyl-Phosphate N-Acetyl-D-Glucosamine Phosphotransferase, EC 2.7.8.33
   UDP-N-acetylglucosamine + Undecaprenylphosphate ⇌ Undecaprenyl diphospho N-acetyl-glucosamine + UMP  (cytosol)
   Genes: gva:HMPREF0424_1083
Subsystem: enterobacterial common antigen biosynthesis

1. Phosphoenolpyruvate:glycerone phosphotransferase, EC 2.7.1.121
   Glycerone + Phosphoenolpyruvate → Pyruvate + Glycerone-phosphate  (cytosol)
   Genes: cug:C1N91_08300
Subsystem: glycerol degradation V

1. D-Ribose Pyranase, EC 5.-.-.-, 5.4.99.-, 5.4.99.62
   Ribose ⇌ beta-D-Ribofuranose  (cytosol)
   Genes: gva:HMPREF0424_1335
Subsystem: ribose phosphorylation

1. Acetate Kinase (Ec:2.7.2.1), EC 2.7.2.15
   ATP + Acetate ⇌ Acetylphosphate + ADP  (cytosol)
   Genes: gva:HMPREF0424_0623
2. Acetyl-Coa:Phosphate Acetyltransferase, EC 2.3.1.8
   Phosphate + Acetyl-CoA ⇌ CoA + Acetylphosphate  (cytosol)
   Genes: gva:HMPREF0424_0624
Subsystem: Taurine and hypotaurine metabolism

1. 4-Hydroxybutanoate:NAD+ oxidoreductase, EC 1.1.1.61, 1.2.1.16
   4-Oxobutanoate + NADH + H+ ⇌ 4-Hydroxybutanoate + NAD  (cytosol)
   Genes: gva:HMPREF0424_0561
2. butanal dehydrogenase, EC 1.2.1.10, 1.2.1.57, 1.2.1.87
   Butanal + NAD + CoA ⇌ NADH + H+ + Butyryl-CoA  (cytosol)
   Genes: gva:HMPREF0424_0254
Subsystem: Butanoate metabolism

1. Biotin:CoA ligase (AMP-forming), EC 6.2.1.11, 6.3.4.10, 6.3.4.11
   BIOT + ATP → Biotinyl-5-AMP + PPi  (cytosol)
   Genes: gva:HMPREF0424_1201 or wci:WS105_0555
2. Biotinyl-5'-AMP:apo-[carboxylase] ligase (AMP-forming), EC 6.3.4.10, 6.3.4.11, 6.3.4.15
   Apo-[carboxylase] + Biotinyl-5-AMP ⇌ AMP + 2 H+ + Holo-[carboxylase]  (cytosol)
   Genes: gva:HMPREF0424_1201 or wci:WS105_0555
Subsystem: Biotin metabolism

1. O-Phospho-4-hydroxy-L-threonine phospho-lyase (adding water), EC 4.2.3.1
   4-(Phosphonooxy)-threonine + H2O → 4-Hydroxy-L-threonine + Phosphate  (cytosol)
   Genes: gva:HMPREF0424_1019
2. PYRIDOXINE-4-DEHYDROGENASE-RXN, EC 1.1.1.65
   Pyridoxol + NADP ⇌ Pyridoxal + NADPH + H+  (cytosol)
   Genes: gva:HMPREF0424_0214
Subsystem: Vitamin B6 metabolism

1. Estrone 3-sulfate sulfohydrolase, EC 3.1.6.1, 3.1.6.2
   Estrone 3-sulfate + H2O → Estrone + Sulfate + H+  (cytosol)
   Genes: vir:X953_15095
Subsystem: Steroid hormone biosynthesis

1. Acetyl-Coa C-Acyltransferase, Putative / 3-Ketoacyl-Coa Thiolase, Putative, EC 2.3.1.9
   2 Acetyl-CoA ⇌ CoA + Acetoacetyl-CoA  (cytosol)
   Genes: gva:HMPREF0424_0362
2. primary_alcohol:NAD+ oxidoreductase, EC 1.1.1.1, 1.1.1.71
   1-Alcohol + NAD ⇌ NADH + H+ + RCHO  (cytosol)
   Genes: gva:HMPREF0424_0254
Subsystem: Fatty Acid Degradation

1. Acetyl-Coa C-Acyltransferase, Putative / 3-Ketoacyl-Coa Thiolase, Putative, EC 2.3.1.16, 2.3.1.9
   Butyryl-CoA + Acetyl-CoA ⇌ 3-Oxohexanoyl-CoA + CoA  (cytosol)
   Genes: gva:HMPREF0424_0362
Subsystem: Fatty acid elongation

1. Alcohol:Nad+ Oxidoreductase, EC 1.1.1.1
   (2-Naphthyl)methanol + NAD ⇌ 2-Naphthaldehyde + NADH + H+  (cytosol)
   Genes: gva:HMPREF0424_0254
2. 1-Hydroxymethylnaphthalene:Nad+ Oxidoreductase, EC 1.1.1.1
   1-Naphthalenemethanol + NAD ⇌ 1-Naphthaldehyde + NADH + H+  (cytosol)
   Genes: gva:HMPREF0424_0254
Subsystem: Naphthalene degradation

1. rxn44063_c
   2-Oxoadipate + NAD ⇌ (3E)-2-oxohex-3-enedioate + NADH + H+  (cytosol)
Subsystem: 2-amino-3-carboxymuconate semialdehyde degradation to glutaryl-CoA

1. Farnesyl Diphosphate:Isopentenyl Diphosphate Farnesyl Cistransferase, EC 2.5.1.-
   Isopentenyldiphosphate + Farnesyldiphosphate → trans,trans,cis-Geranylgeranyl diphosphate + PPi + H+  (cytosol)
Subsystem: rubber biosynthesis

1. benzene-1,4-diol synthase, EC 3.5.4.-
   p-Aminophenol + H2O + H+ ⇌ NH3 + Quinol  (cytosol)
Subsystem: 4-aminophenol degradation

1. Udp-N-Acetyl-D-Mannosamine:N-Acetyl-Beta-D-Glucosaminyldiphosphoundecaprenol Beta-1,4-N-Acetylmannosaminyltransferase, EC 2.4.1.187
   UDP-N-acetyl-D-mannosamine + Undecaprenyl diphospho N-acetyl-glucosamine ⇌ N-Acetyl-beta-D-mannosaminyl-1,4-N-acetyl-D- glucosaminyldiphosphoundecaprenol + UDP  (cytosol)
Subsystem: poly(ribitol phosphate) wall teichoic acid biosynthesis I (B. subtilis)

1. RXN-11126
   2 N5-formyl-N5-hydroxy-L-ornithine + L-Lysine + L-2,4-Diaminobutyrate + L-Glutamate + L-Arginine + 2 L-Serine + L-Tyrosine + 2 L-Threonine ⇌ ferribactin + 12 H2O  (cytosol)
2. rxn42091_c
   11 ATP + L-Glutamate + L-Lysine + L-Arginine + 2 L-Serine + L-Tyrosine + 2 L-Threonine + L-2,4-Diaminobutyrate + 2 N5-formyl-N5-hydroxy-L-ornithine ⇌ H2O + 11 PPi + 11 AMP + 22 H+ + ferribactin  (cytosol)
Subsystem: pyoverdine I biosynthesis

1. RXN-9458.ce
   2 Fe2+ [extracellular] ⇌ 2 Fe2+ [cytosol]
Subsystem: iron reduction and absorption

1. Geranyl-Diphosphate Diphosphate-Lyase [Cyclizing, (-)-Endo-Fenchol-Forming], EC 4.2.3.10
   H2O + Geranyldiphosphate ⇌ Fenchyl alcohol + PPi + H+  (cytosol)
Subsystem: Monoterpenoid biosynthesis

1. NITROGENASE-RXN, EC 1.18.6.1
   8 Reduced-ferredoxins + 16 H2O + 16 ATP + N2 ⇌ 8 Oxidized-ferredoxins + 16 ADP + 16 Phosphate + 2 NH3 + 6 H+ + H2  (cytosol)
Subsystem: nitrogen fixation I (ferredoxin)

1. L-Aspartate-4-Semialdehyde Hydro-Lyase (Adding Pyruvate And Cyclizing), EC 4.2.1.52
   Pyruvate + L-Aspartate4-semialdehyde → Dihydrodipicolinate + 2 H2O + H+  (cytosol)
Subsystem: L-lysine biosynthesis I

1. L-Lysine:NAD+ 6-oxidoreductase (deaminating), EC 1.4.1.18
   H2O + NAD + L-Lysine ⇌ Allysine + NADH + NH3 + H+  (cytosol)
Subsystem: Tropane, piperidine and pyridine alkaloid biosynthesis

1. L-2-Aminoadipate-6-semialdehyde:NADP+ 6-oxidoreductase, EC 1.2.1.31
   2-Aminoadipate 6-semialdehyde + H2O + NADP ⇌ L-2-Aminoadipate + NADPH + 2 H+  (cytosol)
Subsystem: Lysine degradation

1. RXN-13120
   (2Z,4E)-2-hydroxyhexa-2,4-dienedioate ⇌ (3E)-2-oxohex-3-enedioate  (cytosol)
Subsystem: orthanilate degradation

1. Acyl-Coa:Sn-Glycerol-3-Phosphate 1-O-Acyltransferase, EC 2.3.1.15
   strcoa + Glycerol-3-phosphate ⇌ 1-octadecanoyl-sn-glycerol 3-phosphate + CoA  (cytosol)
Subsystem: superpathway of phospholipid biosynthesis I (bacteria)

1. rxn46348_c, EC 1.3.1.101
   (2S)-2,3-bis{[(3R,7R,11R)-3,7,11,15-tetramethylhexadecyl]oxy}propyl phosphate + 8 NAD(P)+ ⇌ 2,3-Bis-O-(geranylgeranyl)glycerol 1-phosphate + 8 H+ + 8 NADH-P-OR-NOP  (cytosol)
2. rxn45744_c
   16 Oxidized-ferredoxins + (2S)-2,3-bis{[(3R,7R,11R)-3,7,11,15-tetramethylhexadecyl]oxy}propyl phosphate ⇌ 16 H+ + 2,3-Bis-O-(geranylgeranyl)glycerol 1-phosphate + 16 Reduced-ferredoxins  (cytosol)
Subsystem: archaetidylserine and archaetidylethanolamine biosynthesis

1. rxn41088_c
   Isobutyryl-CoA + 9 NADPH + 8 H+ + 2 Malonyl-acyl-carrierprotein- ⇌ (E)-8-methyl-6-nonenoate + 5 H2O + 9 NADP + CoA + 2 ACP  (cytosol)
2. RXN-8926
   3 H2O + H+ + Isobutyryl-CoA + 2 Malonyl-acyl-carrierprotein- ⇌ 4 O2 + CoA + 2 ACP + (E)-8-methyl-6-nonenoate  (cytosol)
Subsystem: capsaicin biosynthesis

1. 4-Methyl-2-Oxopentanoate:Nad+ Oxidoreductase (Coa-Mehtylpropanoylating), EC 1.2.1.25
   NAD + CoA + 4MOP ⇌ Isovaleryl-CoA + NADH + CO2  (cytosol)
Subsystem: L-leucine degradation I

1. rxn41427_c, EC 2.8.1.m
   3 H+ + H2S + L-Aspartate4-semialdehyde + 2 Reduced-ferredoxins ⇌ H2O + Homocysteine + 2 Oxidized-ferredoxins  (cytosol)
Subsystem: L-methionine biosynthesis IV (archaea)

1. aryl-ester hydrolase, EC 3.1.1.-, 3.1.1.2
   4-Hydroxyphenylacetate + H2O ⇌ Acetate + Quinol  (cytosol)
Subsystem: Bisphenol degradation

1. acyl-[acyl-carrier-protein] synthetase  (n-C10:0), EC 6.2.1.20
   Decanoate + ATP + ACP ⇌ PPi + AMP + H+ + Decanoyl-ACP  (cytosol)
Subsystem: 9-decynoate biosynthesis

1. nitrate transport in via nitrite antiport
   Nitrate [extracellular] + Nitrite [extracellular] ⇌ Nitrite [cytosol] + Nitrate [cytosol]
Subsystem: nitrate reduction I (denitrification)

1. 2-Oxoglutarate Ferredoxin Oxidoreductase, EC 1.2.7.3
   CoA + 2-Oxoglutarate + 2 Oxidized-ferredoxins ⇌ CO2 + H+ + Succinyl-CoA + 2 Reduced-ferredoxins  (cytosol)
Subsystem: reductive TCA cycle I

1. L-Alpha-Aminoadipate Delta-Semialdehyde:Nad+ Oxidoreductase, EC 1.2.1.31
   H2O + Allysine + NAD(P)+ ⇌ 2 H+ + L-2-Aminoadipate + NADH-P-OR-NOP  (cytosol)
Subsystem: L-lysine degradation XI (mammalian)

1. R09996
   2 NO ⇌ O2 + N2  (cytosol)
Subsystem: nitrite-dependent anaerobic methane oxidation

1. rxn40099_c
   CoA + CO + 5-Methyltetrahydrofolate → Acetyl-CoA + H+ + Tetrahydrofolate  (cytosol)
Subsystem: Carbon fixation pathways in prokaryotes

1. rxn40789_c, EC 1.2.1.85
   2-Hydroxymuconic semialdehyde + H2O + NAD ⇌ NADH + 2 H+ + (2Z,4E)-2-hydroxyhexa-2,4-dienedioate  (cytosol)
Subsystem: toluene degradation IV (aerobic) (via catechol)

1. Catechol:oxygen 2,3-oxidoreductase(decyclizing), EC 1.13.11.2
   O2 + Catechol → 2-Hydroxymuconic semialdehyde + H+  (cytosol)
Subsystem: Benzoate degradation

1. bifurcating [FeFe] hydrogenase, EC 1.12.1.4
   NAD + 2 H2 + 2 Oxidized-ferredoxins ⇌ NADH + 3 H+ + 2 Reduced-ferredoxins  (cytosol)
Subsystem: hydrogen production I